One subsystem of iEco1345_Sakai (laurashub/BMI206IndividualProject), a genome-scale metabolic model of an organism or community that the file does not name: 130 reactions and 74 genes.

1. 2',3'-cyclic-nucleotide phosphodiesterase (UMP) (periplasm), EC 3.1.4.16
   2',3'-Cyclic UMP + H2O -> 3'-UMP + H+  (periplasm)
   Genes: ECs5191

2. 3'-nucleotidase (UMP) (periplasm)
   3'-UMP + H2O -> Phosphate + Uridine  (periplasm)
   Genes: ECs5191

3. 2',3'-cyclic-nucleotide phosphodiesterase (CMP) (periplasm), EC 3.1.4.16
   2',3'-Cyclic CMP + H2O -> 3'-cmp + H+  (periplasm)
   Genes: ECs5191

4. 3'-nucleotidase (CMP) (periplasm)
   3'-cmp + H2O -> Cytidine + Phosphate  (periplasm)
   Genes: ECs5191

5. 2',3'-cyclic-nucleotide phosphodiesterase (AMP) (periplasm), EC 3.1.4.16
   2',3'-Cyclic AMP + H2O -> 3'-AMP + H+  (periplasm)
   Genes: ECs5191

6. 3'-nucleotidase (AMP) (periplasm)
   3'-AMP + H2O -> Adenosine + Phosphate  (periplasm)
   Genes: ECs5191

7. 2',3'-cyclic-nucleotide phosphodiesterase (GMP) (periplasm), EC 3.1.4.16
   2',3'-Cyclic GMP + H2O -> 3'-GMP + H+  (periplasm)
   Genes: ECs5191

8. 3'-nucleotidase (GMP) (periplasm)
   3'-GMP + H2O -> Guanosine + Phosphate  (periplasm)
   Genes: ECs5191

9. adenylate kinase, EC 2.7.4.3
   AMP + ATP <-> 2 ADP  (cytosol)
   Genes: ECs3929

10. adentylate kinase (GTP)
   AMP + GTP <-> ADP + GDP  (cytosol)
   Genes: ECs3935

11. adenylate cyclase, EC 4.6.1.1
   ATP -> cAMP + Diphosphate  (cytosol)
   Genes: ECs4736

12. 3',5'-cyclic-nucleotide phosphodiesterase, EC 3.1.4.17
   cAMP + H2O -> AMP + H+  (cytosol)
   Genes: NONE

13. ADPribose diphosphatase, EC 3.6.1.13
   ADPribose + H2O -> AMP + 2 H+ + alpha-D-Ribose 5-phosphate  (cytosol)
   Genes: (ECs4239) or (ECs3922)

14. AMP nucleosidase, EC 3.2.2.4
   AMP + H2O -> Adenine + alpha-D-Ribose 5-phosphate  (cytosol)
   Genes: ECs5037

15. adenine deaminase, EC 3.5.4.2
   Adenine + H2O + H+ -> Hypoxanthine + Ammonium  (cytosol)
   Genes: ECs4602

16. hypoxanthine dehydrogenase
   H2O + Hypoxanthine + NAD+ -> H+ + NADH + Xanthine  (cytosol)
   Genes: ECs3739 and ECs3740 and ECs3741

17. xanthine dehydrogenase, EC 1.1.1.204
   H2O + NAD+ + Xanthine -> H+ + NADH + Urate  (cytosol)
   Genes: ECs3739 and ECs3740 and ECs3741

18. xanthine phosphoribosyltransferase, EC 2.4.2.22
   5-Phospho-alpha-D-ribose 1-diphosphate + Xanthine -> Diphosphate + Xanthosine 5'-phosphate  (cytosol)
   Genes: ECs3692

19. 5'-nucleotidase (XMP), EC 3.1.3.5
   H2O + Xanthosine 5'-phosphate -> Phosphate + Xanthosine  (cytosol)
   Genes: ECs3598

20. Xanthosine hydrolase, EC 3.2.2.8
   H2O + Xanthosine -> D-Ribose + Xanthine  (cytosol)
   Genes: ECs3360

21. hypoxanthine phosphoribosyltransferase (Hypoxanthine), EC 2.4.2.8
   Hypoxanthine + 5-Phospho-alpha-D-ribose 1-diphosphate -> IMP + Diphosphate  (cytosol)
   Genes: (ECs0265) or (ECs0129)

22. 5'-nucleotidase (IMP), EC 3.1.3.5
   H2O + IMP -> Inosine + Phosphate  (cytosol)
   Genes: ECs3598

23. Inosine hydrolase, EC 3.2.2.8
   H2O + Inosine -> Hypoxanthine + D-Ribose  (cytosol)
   Genes: ECs3359

24. purine-nucleoside phosphorylase (Inosine), EC 2.4.2.1
   Inosine + Phosphate <-> Hypoxanthine + alpha-D-Ribose 1-phosphate  (cytosol)
   Genes: ECs5343

25. purine-nucleoside phosphorylase (Deoxyinosine), EC 2.4.2.1
   Deoxyinosine + Phosphate <-> 2-Deoxy-D-ribose 1-phosphate + Hypoxanthine  (cytosol)
   Genes: ECs5343

26. deoxyuridine phosphorylase
   Deoxyuridine + Phosphate <-> 2-Deoxy-D-ribose 1-phosphate + Uracil  (cytosol)
   Genes: ECs5343

27. purine-nucleoside phosphorylase (Deoxyadenosine), EC 2.4.2.1
   Deoxyadenosine + Phosphate <-> 2-Deoxy-D-ribose 1-phosphate + Adenine  (cytosol)
   Genes: ECs5343

28. purine-nucleoside phosphorylase (Deoxyguanosine), EC 2.4.2.1
   Deoxyguanosine + Phosphate <-> 2-Deoxy-D-ribose 1-phosphate + Guanine  (cytosol)
   Genes: ECs5343

29. thymidine phosphorylase, EC 2.4.2.4
   Phosphate + Thymidine <-> 2-Deoxy-D-ribose 1-phosphate + Thymine  (cytosol)
   Genes: NONE

30. guanine deaminase, EC 3.5.4.3
   Guanine + H2O + H+ -> Ammonium + Xanthine  (cytosol)
   Genes: ECs3756

31. guanine phosphoribosyltransferase, EC 2.4.2.8
   Guanine + 5-Phospho-alpha-D-ribose 1-diphosphate -> GMP + Diphosphate  (cytosol)
   Genes: (ECs0265) or (ECs0129)

32. guanylate kinase (GMP:ATP), EC 2.7.4.8
   ATP + GMP <-> ADP + GDP  (cytosol)
   Genes: ECs4523

33. 5'-nucleotidase (GMP), EC 3.1.3.5
   GMP + H2O -> Guanosine + Phosphate  (cytosol)
   Genes: ECs3598

34. guanosine kinase
   ATP + Guanosine -> ADP + GMP + H+  (cytosol)
   Genes: ECs3963

35. purine-nucleoside phosphorylase (Guanosine), EC 2.4.2.1
   Guanosine + Phosphate <-> Guanine + alpha-D-Ribose 1-phosphate  (cytosol)
   Genes: ECs5343

36. purine-nucleoside phosphorylase (Adenosine), EC 2.4.2.1
   Adenosine + Phosphate <-> Adenine + alpha-D-Ribose 1-phosphate  (cytosol)
   Genes: ECs5343

37. adenine phosphoribosyltransferase, EC 2.4.2.7
   Adenine + 5-Phospho-alpha-D-ribose 1-diphosphate -> AMP + Diphosphate  (cytosol)
   Genes: ECs3928

38. pyrimidine-nucleoside phosphorylase (uracil), EC 2.4.2.2
   Phosphate + Uridine <-> alpha-D-Ribose 1-phosphate + Uracil  (cytosol)
   Genes: ECs4761

39. uracil phosphoribosyltransferase, EC 2.4.2.9
   5-Phospho-alpha-D-ribose 1-diphosphate + Uracil -> Diphosphate + UMP  (cytosol)
   Genes: ECs3360

40. 5'-nucleotidase (UMP), EC 3.1.3.5
   H2O + UMP -> Phosphate + Uridine  (cytosol)
   Genes: (ECs3598) or (ECs5332)

41. uridine kinase (GTP:Uridine), EC 2.7.1.48
   GTP + Uridine -> GDP + H+ + UMP  (cytosol)
   Genes: ECs5139

42. UMP kinase, EC 2.7.4.14
   ATP + UMP <-> ADP + UDP  (cytosol)
   Genes: (ECs0993) or (ECs0173)

43. insosine kinase, EC 2.7.1.73
   ATP + Inosine -> ADP + H+ + IMP  (cytosol)
   Genes: ECs3971

44. Ap4A hydrolase, EC 3.6.1.41
   P1,P4-Bis(5'-adenosyl) tetraphosphate + H2O -> 2 ADP + 2 H+  (cytosol)
   Genes: ECs3407

45. Ap5A hydrolase
   P1,P5-Bis(5'-adenosyl) pentaphosphate + H2O -> ADP + ATP + 2 H+  (cytosol)
   Genes: ECs3417

46. ATP amine hydrolysis (spontaneous)
   ATP + H2O + H+ -> ITP + Ammonium  (cytosol)
   Genes: none (spontaneous)

47. adentylate kinase (ITP)
   AMP + ITP <-> ADP + IDP  (cytosol)
   Genes: ECs3935

48. nucleoside-triphosphatase (ITP), EC 3.6.1.15
   H2O + ITP -> H+ + IDP + Phosphate  (cytosol)
   Genes: (ECs5352) or (ECs5140)

49. Nucleoside triphosphate pyrophosphorylase (itp), EC 3.6.1.19
   H2O + ITP -> H+ + IMP + Diphosphate  (cytosol)
   Genes: ECs3830

50. CMP nucleosidase, EC 3.2.2.10
   CMP + H2O -> Cytosine + alpha-D-Ribose 5-phosphate  (cytosol)
   Genes: NONE

51. Cytosine deaminase, EC 3.5.4.1
   Cytosine + H2O + H+ -> Ammonium + Uracil  (cytosol)
   Genes: ECs3692

52. cytidylate kinase (CMP), EC 2.7.4.14
   ATP + CMP <-> ADP + CDP  (cytosol)
   Genes: ECs4438

53. nucleoside-diphosphate kinase (ATP:CDP), EC 2.7.4.6
   ATP + CDP <-> ADP + CTP  (cytosol)
   Genes: (ECs3380) or (ECs0527)

54. nucleoside-triphosphatase (CTP), EC 3.6.1.15
   CTP + H2O -> CDP + H+ + Phosphate  (cytosol)
   Genes: ECs5140

55. ribonucleoside-diphosphate reductase (CDP), EC 1.17.4.1
   CDP + Reduced thioredoxin -> dCDP + H2O + Oxidized thioredoxin  (cytosol)
   Genes: (ECs3117 and ECs3118 and ECs3448) or (ECs3117 and ECs3118 and ECs4714)

56. cytidylate kinase (dCMP), EC 2.7.4.14
   ATP + dCMP <-> ADP + dCDP  (cytosol)
   Genes: ECs4438

57. nucleoside-diphosphate kinase (ATP:dCDP), EC 2.7.4.6
   ATP + dCDP <-> ADP + dCTP  (cytosol)
   Genes: (ECs0527) or (ECs3380)

58. dCTP deaminase, EC 3.5.4.13
   dCTP + H2O + H+ -> dUTP + Ammonium  (cytosol)
   Genes: ECs5139

59. dUTP diphosphatase, EC 3.6.1.23
   dUTP + H2O -> dUMP + H+ + Diphosphate  (cytosol)
   Genes: (ECs4515) or (ECs3139)

60. 5'-nucleotidase (dUMP), EC 3.1.3.5
   dUMP + H2O -> Deoxyuridine + Phosphate  (cytosol)
   Genes: (ECs3175) or (ECs3598) or (ECs5332)

61. deoxyuridine kinase (ATP:Deoxyuridine)
   ATP + Deoxyuridine -> ADP + dUMP + H+  (cytosol)
   Genes: ECs4751

62. thymidylate synthase, EC 2.1.1.45
   dUMP + 5,10-Methylenetetrahydrofolate -> 7,8-Dihydrofolate + dTMP  (cytosol)
   Genes: ECs3684

63. dTMP kinase, EC 2.7.4.9
   ATP + dTMP <-> ADP + dTDP  (cytosol)
   Genes: ECs4751

64. nucleoside-diphosphate kinase (ATP:dTDP), EC 2.7.4.6
   ATP + dTDP <-> ADP + dTTP  (cytosol)
   Genes: (ECs0527) or (ECs3380)

65. Nucleoside triphosphate pyrophosphorylase (dttp)
   dTTP + H2O -> dTMP + H+ + Diphosphate  (cytosol)
   Genes: (ECs3641) or (ECs3139)

66. 5'-nucleotidase (dTMP), EC 3.1.3.5
   dTMP + H2O -> Phosphate + Thymidine  (cytosol)
   Genes: (ECs3175) or (ECs3598) or (ECs5332)

67. thymidine kinase (ATP:thymidine), EC 2.7.1.21
   ATP + Thymidine -> ADP + dTMP + H+  (cytosol)
   Genes: ECs4751

68. uridylate kinase (dUMP)
   ATP + dUMP <-> ADP + dUDP  (cytosol)
   Genes: ECs3640

69. nucleoside-diphosphate kinase (ATP:dUDP), EC 2.7.4.6
   ATP + dUDP <-> ADP + dUTP  (cytosol)
   Genes: (ECs0527) or (ECs3380)

70. Nucleoside triphosphate pyrophosphorylase (dctp)
   dCTP + H2O -> dCMP + H+ + Diphosphate  (cytosol)
   Genes: (ECs3641) or (ECs2465) or (ECs3139)

71. 5'-nucleotidase (dCMP), EC 3.1.3.5
   dCMP + H2O -> Deoxycytidine + Phosphate  (cytosol)
   Genes: (ECs3175) or (ECs3598)

72. deoxycytidine deaminase, EC 3.5.4.14
   Deoxycytidine + H2O + H+ -> Deoxyuridine + Ammonium  (cytosol)
   Genes: ECs5186

73. ribonucleoside-diphosphate reductase (CDP) (glutaredoxin)
   CDP + glutaredoxin (reduced) -> dCDP + glutaredoxin (oxidized) + H2O  (cytosol)
   Genes: (ECs2363 and ECs3538 and ECs3539) or (ECs1442 and ECs3538 and ECs3539) or (ECs0929 and ECs3538 and ECs3539) or (ECs3538 and ECs3539 and ECs4488)

74. Nucleoside triphosphate pyrophosphorylase (ctp)
   CTP + H2O -> CMP + H+ + Diphosphate  (cytosol)
   Genes: (ECs3641) or (ECs2465)

75. ribonucleoside-triphosphate reductase (CTP) (flavodoxin)
   CTP + flavodoxin (reduced) -> dCTP + flavodoxin (oxidized) + H2O  (cytosol)
   Genes: (ECs3767 and ECs5215) or (ECs0715 and ECs4849 and ECs5214 and ECs5215) or (ECs0715 and ECs5215) or (ECs3767 and ECs4849 and ECs5214 and ECs5215)

76. Gp4G hydrolase
   P1,P4-Bis(5'-guanosyl) tetraphosphate + H2O -> 2 GDP + 2 H+  (cytosol)
   Genes: ECs3418

77. GTP amine hydrolysis (spontaneous)
   GTP + H2O + H+ -> Ammonium + XTP  (cytosol)
   Genes: none (spontaneous)

78. nucleoside-triphosphatase (XTP), EC 3.6.1.15
   H2O + XTP -> H+ + Phosphate + XDP  (cytosol)
   Genes: ECs5352

79. Nucleoside triphosphate pyrophosphorylase (xtp), EC 3.6.1.19
   H2O + XTP -> H+ + Diphosphate + Xanthosine 5'-phosphate  (cytosol)
   Genes: ECs3830

80. nucleoside-diphosphate kinase (ATP:GDP), EC 2.7.4.6
   ATP + GDP <-> ADP + GTP  (cytosol)
   Genes: (ECs0527) or (ECs3380)

81. nucleoside-diphosphate kinase (ATP:UDP), EC 2.7.4.6
   ATP + UDP <-> ADP + UTP  (cytosol)
   Genes: (ECs0527) or (ECs3380)

82. Nucleoside triphosphate pyrophosphorylase (utp)
   H2O + UTP -> H+ + Diphosphate + UMP  (cytosol)
   Genes: ECs3641

83. ribonucleoside-triphosphate reductase (UTP) (flavodoxin)
   flavodoxin (reduced) + UTP -> dUTP + flavodoxin (oxidized) + H2O  (cytosol)
   Genes: (ECs0715 and ECs4849 and ECs5214 and ECs5215) or (ECs3767 and ECs5215) or (ECs0715 and ECs5215) or (ECs3767 and ECs4849 and ECs5214 and ECs5215)

84. nicotinate-nucleotide adenylyltransferase, EC 2.7.7.18
   ATP + H+ + Nicotinate D-ribonucleotide <-> Deamino-NAD+ + Diphosphate  (cytosol)
   Genes: ECs4295

85. 5'-nucleotidase (XMP), EC 3.1.3.5
   H2O + Xanthosine 5'-phosphate -> Phosphate + Xanthosine  (periplasm)
   Genes: (ECs0533) or (ECs5037)

86. 5'-nucleotidase (IMP), EC 3.1.3.5
   H2O + IMP -> Inosine + Phosphate  (periplasm)
   Genes: (ECs0533) or (ECs5037)

87. 5'-nucleotidase (dIMP) (periplasm), EC 3.1.3.5
   dIMP + H2O -> Deoxyinosine + Phosphate  (periplasm)
   Genes: (ECs0533) or (ECs5037)

88. 5'-nucleotidase (dUMP), EC 3.1.3.5
   dUMP + H2O -> Deoxyuridine + Phosphate  (periplasm)
   Genes: (ECs0533) or (ECs5037)

89. 5'-nucleotidase (UMP), EC 3.1.3.5
   H2O + UMP -> Phosphate + Uridine  (periplasm)
   Genes: (ECs0533) or (ECs5037)

90. 5'-nucleotidase (dCMP), EC 3.1.3.5
   dCMP + H2O -> Deoxycytidine + Phosphate  (periplasm)
   Genes: (ECs0533) or (ECs5037)

91. 5'-nucleotidase (CMP), EC 3.1.3.5
   CMP + H2O -> Cytidine + Phosphate  (cytosol)
   Genes: ECs3598

92. cytidine deaminase, EC 3.5.4.5
   Cytidine + H2O + H+ -> Ammonium + Uridine  (cytosol)
   Genes: ECs5186

93. cytidine kinase (GTP)
   Cytidine + GTP -> CMP + GDP + H+  (cytosol)
   Genes: ECs5139

94. 5'-nucleotidase (CMP), EC 3.1.3.5
   CMP + H2O -> Cytidine + Phosphate  (periplasm)
   Genes: (ECs0533) or (ECs5037)

95. 5'-nucleotidase (dTMP), EC 3.1.3.5
   dTMP + H2O -> Phosphate + Thymidine  (periplasm)
   Genes: (ECs0533) or (ECs5037)

96. 5'-nucleotidase (dAMP), EC 3.1.3.5
   dAMP + H2O -> Deoxyadenosine + Phosphate  (periplasm)
   Genes: (ECs0533) or (ECs5037)

97. 5'-nucleotidase (AMP), EC 3.1.3.5
   AMP + H2O -> Adenosine + Phosphate  (cytosol)
   Genes: ECs3598

98. Adenosine deaminase, EC 3.5.4.4
   Adenosine + H2O + H+ -> Inosine + Ammonium  (cytosol)
   Genes: ECs4851

99. adenosine kinase, EC 2.7.1.20
   Adenosine + ATP -> ADP + AMP + H+  (cytosol)
   Genes: ECs3941

100. 5'-nucleotidase (AMP), EC 3.1.3.5
   AMP + H2O -> Adenosine + Phosphate  (periplasm)
   Genes: (ECs0533) or (ECs5037)

101. 5'-nucleotidase (dGMP), EC 3.1.3.5
   dGMP + H2O -> Deoxyguanosine + Phosphate  (periplasm)
   Genes: (ECs0533) or (ECs5037)

102. 5'-nucleotidase (GMP), EC 3.1.3.5
   GMP + H2O -> Guanosine + Phosphate  (periplasm)
   Genes: (ECs0533) or (ECs5037)

103. nucleoside-triphosphatase (ATP), EC 3.6.1.15
   ATP + H2O -> ADP + H+ + Phosphate  (cytosol)
   Genes: (ECs0689) or (ECs5140)

104. nucleoside-triphosphatase (GTP), EC 3.6.1.15
   GTP + H2O -> GDP + H+ + Phosphate  (cytosol)
   Genes: ECs5140

105. nucleoside-triphosphatase (GTP) (periplasm), EC 3.6.1.15
   GTP + H2O -> GDP + H+ + Phosphate  (periplasm)
   Genes: ECs4694

106. Nucleoside triphosphate pyrophosphorylase (gtp)
   GTP + H2O -> GMP + H+ + Diphosphate  (cytosol)
   Genes: (ECs3641) or (ECs0103)

107. Nucleoside triphosphate pyrophosphorylase (atp)
   ATP + H2O -> AMP + H+ + Diphosphate  (cytosol)
   Genes: ECs3641

108. Nucleoside triphosphate tripolyhydrolase, EC 3.1.5.1
   GTP + H2O -> Guanosine + Inorganic triphosphate  (cytosol)
   Genes: ECs3620

109. ribonucleoside-diphosphate reductase (ADP), EC 1.17.4.1
   ADP + Reduced thioredoxin -> dADP + H2O + Oxidized thioredoxin  (cytosol)
   Genes: (ECs3117 and ECs3118 and ECs4714) or (ECs3117 and ECs3118 and ECs3448)

110. deoxyadenylate kinase, EC 2.7.4.11
   ATP + dAMP <-> ADP + dADP  (cytosol)
   Genes: ECs3946

111. nucleoside-diphosphate kinase (ATP:dADP), EC 2.7.4.6
   ATP + dADP <-> ADP + dATP  (cytosol)
   Genes: (ECs0527) or (ECs3380)

112. dATP amine hydrolysis (spontaneous)
   dATP + H2O + H+ -> dITP + Ammonium  (cytosol)
   Genes: none (spontaneous)

113. nucleoside-triphosphatase (dITP), EC 3.6.1.15
   dITP + H2O -> dIDP + H+ + Phosphate  (cytosol)
   Genes: ECs5352

114. Nucleoside triphosphate pyrophosphorylase (ditp), EC 3.6.1.19
   dITP + H2O -> dIMP + H+ + Diphosphate  (cytosol)
   Genes: ECs3830

115. 5'-nucleotidase (dIMP), EC 3.1.3.5
   dIMP + H2O -> Deoxyinosine + Phosphate  (cytosol)
   Genes: (ECs3175) or (ECs3598)

116. Nucleoside triphosphate pyrophosphorylase (datp)
   dATP + H2O -> dAMP + H+ + Diphosphate  (cytosol)
   Genes: (ECs3641) or (ECs2575)

117. 5'-nucleotidase (dAMP), EC 3.1.3.5
   dAMP + H2O -> Deoxyadenosine + Phosphate  (cytosol)
   Genes: (ECs3175) or (ECs3598)

118. Deoxyadenosine deaminase
   Deoxyadenosine + H2O + H+ -> Deoxyinosine + Ammonium  (cytosol)
   Genes: ECs4852

119. ribonucleoside-diphosphate reductase (ADP) (glutaredoxin)
   ADP + glutaredoxin (reduced) -> dADP + glutaredoxin (oxidized) + H2O  (cytosol)
   Genes: (ECs2363 and ECs3538 and ECs3539) or (ECs0929 and ECs3538 and ECs3539) or (ECs1442 and ECs3538 and ECs3539) or (ECs3538 and ECs3539 and ECs4488)

120. ribonucleoside-diphosphate reductase (GDP), EC 1.17.4.1
   GDP + Reduced thioredoxin -> dGDP + H2O + Oxidized thioredoxin  (cytosol)
   Genes: (ECs3117 and ECs3118 and ECs3448) or (ECs3117 and ECs3118 and ECs4714)

121. deoxyguanylate kinase (dGMP:ATP), EC 2.7.4.8
   ATP + dGMP <-> ADP + dGDP  (cytosol)
   Genes: ECs4523

122. nucleoside-diphosphate kinase (ATP:dGDP), EC 2.7.4.6
   ATP + dGDP <-> ADP + dGTP  (cytosol)
   Genes: (ECs0527) or (ECs3380)

123. Nucleoside triphosphate pyrophosphorylase (dgtp)
   dGTP + H2O -> dGMP + H+ + Diphosphate  (cytosol)
   Genes: (ECs3641) or (ECs0103)

124. 5'-nucleotidase (dGMP), EC 3.1.3.5
   dGMP + H2O -> Deoxyguanosine + Phosphate  (cytosol)
   Genes: (ECs3175) or (ECs3598)

125. Nucleoside triphosphate tripolyhydrolase, EC 3.1.5.1
   dGTP + H2O -> Deoxyguanosine + Inorganic triphosphate  (cytosol)
   Genes: ECs3604

126. ribonucleoside-diphosphate reductase (GDP) (glutaredoxin)
   GDP + glutaredoxin (reduced) -> dGDP + glutaredoxin (oxidized) + H2O  (cytosol)
   Genes: (ECs3538 and ECs3539 and ECs4488) or (ECs1442 and ECs3538 and ECs3539) or (ECs2363 and ECs3538 and ECs3539) or (ECs0929 and ECs3538 and ECs3539)

127. ribonucleoside-diphosphate reductase (UDP), EC 1.17.4.1
   Reduced thioredoxin + UDP -> dUDP + H2O + Oxidized thioredoxin  (cytosol)
   Genes: (ECs3117 and ECs3118 and ECs3448) or (ECs3117 and ECs3118 and ECs4714)

128. ribonucleoside-diphosphate reductase (UDP) (glutaredoxin)
   glutaredoxin (reduced) + UDP -> dUDP + glutaredoxin (oxidized) + H2O  (cytosol)
   Genes: (ECs1442 and ECs3538 and ECs3539) or (ECs3538 and ECs3539 and ECs4488) or (ECs2363 and ECs3538 and ECs3539) or (ECs0929 and ECs3538 and ECs3539)

129. ribonucleoside-triphosphate reductase (ATP) (flavodoxin)
   ATP + flavodoxin (reduced) -> dATP + flavodoxin (oxidized) + H2O  (cytosol)
   Genes: (ECs3767 and ECs4849 and ECs5214 and ECs5215) or (ECs3767 and ECs5215) or (ECs0715 and ECs5215) or (ECs0715 and ECs4849 and ECs5214 and ECs5215)

130. ribonucleoside-triphosphate reductase (GTP) (flavodoxin)
   flavodoxin (reduced) + GTP -> dGTP + flavodoxin (oxidized) + H2O  (cytosol)
   Genes: (ECs0715 and ECs5215) or (ECs3767 and ECs5215) or (ECs3767 and ECs4849 and ECs5214 and ECs5215) or (ECs0715 and ECs4849 and ECs5214 and ECs5215)

Subsystem: Nucleotide Salvage Pathway